EMBL GEMs Mycoplasma glycophilum ATCC 35277: Alternate Carbon Metabolism
Organism: Mycoplasma glycophilum ATCC 35277
38 reactions and 15 genes.
The model file names no subsystems; reactions are grouped by the subsystem or pathway that their identifiers have in BiGG, VMH, KEGG or MetaCyc, so a group may be only a fragment of its pathway.

- (S)-Propane-1,2-diol [extracellular space] <=> (S)-Propane-1,2-diol [cytosol]. S-Propane-1,2-diol facilitated transport, no gene assigned.
- H+ + L-Lactaldehyde + Nicotinamide adenine dinucleotide - reduced <=> (S)-Propane-1,2-diol + Nicotinamide adenine dinucleotide in the cytosol. Lacaldehyde reductase (S-propane-1,2-diol forming) (EC 1.1.1.77), encoded by WP_027333775.1.
- Arbutin 6-phosphate + H2O => D-Glucose 6-phosphate + Hydroquinone in the cytosol. Arbutin 6-phosphate glucohydrolase (EC 3.2.1.86), encoded by WP_027333341.1.
- D-Glucose 1-phosphate <=> D-Glucose 6-phosphate in the cytosol. Phosphoglucomutase (EC 5.4.2.5), encoded by WP_027333477.1.
- Adenosine + H2O => Adenine + D-Ribose in the cytosol. Adenosine hydrolase (EC 3.2.2.8), no gene assigned.
- ATP + D-Ribose => ADP + H+ + Alpha-D-Ribose 5-phosphate in the cytosol. Ribokinase (EC 2.7.1.15), no gene assigned.
- Alpha-D-Ribose 1-phosphate <=> Alpha-D-Ribose 5-phosphate in the cytosol. Phosphopentomutase (EC 5.4.2, 5.4.2.2, 5.4.2.7), encoded by WP_027333777.1.
- H2O + Alpha-D-Ribose 5-phosphate => Phosphate + D-Ribose in the cytosol. Ribose 5-phosphate phosphatase, encoded by WP_027333839.1.
- L-ascorbate-6-phosphate + H2O => 3-keto-L-gulonate-6-phosphate + H+ in the cytosol. L-ascorbate 6-phosphate lactonase (EC 3.1.1.-), no gene assigned.
- 3-keto-L-gulonate-6-phosphate + H+ => CO2 + L-Xylulose 5-phosphate in the cytosol. 3-keto-L-gulonate 6-phosphate decarboxylase (EC 4.1.1.85), encoded by WP_027333395.1.
- L-Xylulose 5-phosphate => L-Ribulose 5-phosphate in the cytosol. L-xylulose 5-phosphate 3-epimerase (EC 5.1.3.22), encoded by WP_027333393.1 or WP_027333394.1.
- L-Ribulose 5-phosphate <=> D-Xylulose 5-phosphate in the cytosol. L-ribulose-phosphate 4-epimerase (EC 5.1.3.4), encoded by WP_027333393.1.
- H2O + Sucrose 6-phosphate => D-Fructose + D-Glucose 6-phosphate in the cytosol. Beta-fructofuranosidase (EC 3.2.1.26), encoded by WP_027333666.1.
- ATP + D-Fructose => ADP + D-Fructose 6-phosphate + H+ in the cytosol. Hexokinase (D-fructose:ATP) (EC 2.7.1.4), encoded by WP_027333666.1.
- D-Fructose 6-phosphate + H2O => D-Fructose + Phosphate in the cytosol. D-fructose 6-phosphate phosphatase, encoded by WP_027333839.1.
- Galactitol 1-phosphate + Nicotinamide adenine dinucleotide <=> H+ + Nicotinamide adenine dinucleotide - reduced + D-Tagatose 6-phosphate in the cytosol. Galactitol-1-phosphate dehydrogenase (EC 1.1.1.251, 1.1.1.), no gene assigned.
- ATP + D-Tagatose 6-phosphate => ADP + H+ + D-Tagatose 1,6-biphosphate in the cytosol. Phosphofructokinase (EC 2.7.1.56), encoded by WP_027333631.1.
- D-Tagatose 1,6-biphosphate <=> Dihydroxyacetone phosphate + Glyceraldehyde 3-phosphate in the cytosol. Tagatose-bisphosphate aldolase (EC 4.1.2.40), no gene assigned.
- Glycerol 3-phosphate + Nicotinamide adenine dinucleotide phosphate <=> Dihydroxyacetone phosphate + H+ + Nicotinamide adenine dinucleotide phosphate - reduced in the cytosol. Glycerol-3-phosphate dehydrogenase (NADP) (EC 1.1.1.94), encoded by WP_027333628.1.
- Glycolate + Ubiquinone-8 => Glyoxylate + Ubiquinol-8 in the cytosol. Glycolate oxidase, no gene assigned.
- ATP + Glycerol => ADP + Glycerol 3-phosphate + H+ in the cytosol. Glycerol kinase (EC 2.7.1.30), no gene assigned.
- H+ + Hydroxypyruvate + Nicotinamide adenine dinucleotide - reduced => (R)-Glycerate + Nicotinamide adenine dinucleotide in the cytosol. Hydroxypyruvate reductase (NADH) (EC 1.1.1.81), encoded by WP_027333617.1.
- H2O + L-Lactaldehyde + Nicotinamide adenine dinucleotide => 2 H+ + L-Lactate + Nicotinamide adenine dinucleotide - reduced in the cytosol. Lactaldehyde dehydrogenase (EC 1.2.1.22), no gene assigned.
- H2O + Maltoheptaose => D-Glucose + Maltohexaose in the cytosol. Maltodextrin glucosidase (maltoheptaose) (EC 3.2.1.20), encoded by WP_027333415.1.
- H2O + Maltohexaose => D-Glucose + Maltopentaose in the cytosol. Maltodextrin glucosidase (maltohexaose) (EC 3.2.1.20), encoded by WP_027333415.1.
- H2O + Maltopentaose => D-Glucose + Maltotetraose in the cytosol. Maltodextrin glucosidase (maltopentaose) (EC 3.2.1.74), encoded by WP_027333415.1.
- H2O + Maltotetraose => D-Glucose + Maltotriose in the cytosol. Maltodextrin glucosidase (maltotetraose), encoded by WP_027333415.1.
- H2O + Maltotriose => D-Glucose + Maltose in the cytosol. Maltodextrin glucosidase (maltotriose) (EC 3.2.1.20), encoded by WP_027333415.1.
- Maltoheptaose + Phosphate <=> D-Glucose 1-phosphate + Maltohexaose in the cytosol. Maltodextrin phosphorylase (maltoheptaose) (EC 2.4.1.1), no gene assigned.
- 2-Deoxy-D-ribose 1-phosphate <=> 2-Deoxy-D-ribose 5-phosphate in the cytosol. Phosphopentomutase 2 (deoxyribose) (EC 5.4.2.7), encoded by WP_027333777.1.
- 2-Deoxy-D-ribose 5-phosphate => Acetaldehyde + Glyceraldehyde 3-phosphate in the cytosol. Deoxyribose-phosphate aldolase (EC 4.1.2.4), encoded by WP_027333638.1.
- Acetaldehyde + H2O + Nicotinamide adenine dinucleotide => Acetate + 2 H+ + Nicotinamide adenine dinucleotide - reduced in the cytosol. Aldehyde dehydrogenase (acetaldehyde, NAD) (EC 1.2.1.5), encoded by WP_027333775.1.
- H2O + Sucrose => D-Fructose + D-Glucose in the cytosol. Sucrose hydrolyzing enzyme (EC 3.2.1.48), encoded by WP_027333415.1 or WP_027333666.1.
- ATP + Coenzyme A + Propionate (n-C3:0) => ADP + Phosphate + Propanoyl-CoA in the cytosol. Acetate-CoA ligase (ADP-forming) (EC 6.2.1.13), no gene assigned.
- Phosphate + Propanoyl-CoA => Coenzyme A + Propanoyl phosphate in the cytosol. Phosphate acetyltransferase (EC 2.3.1.8), no gene assigned.
- ADP + Propanoyl phosphate <=> ATP + Propionate (n-C3:0) in the cytosol. Propionate kinase (EC 2.7.2.15), encoded by WP_027333619.1.
- ATP + D-Mannose => ADP + H+ + D-Mannose 6-phosphate in the cytosol. Hexokinase (D-mannose:ATP) (EC 2.7.1.7), no gene assigned.
- H2O + D-Mannose 6-phosphate => D-Mannose + Phosphate in the cytosol. Mannose 6-phosphate phosphatase, encoded by WP_027333839.1.

Genes: WP_027333341.1, WP_027333775.1, WP_027333638.1, WP_027333839.1, WP_027333666.1, WP_027333628.1, WP_027333617.1, WP_027333395.1, WP_027333415.1, WP_027333631.1, WP_027333477.1, WP_027333619.1, WP_027333777.1, WP_027333393.1, WP_027333394.1